One subsystem of AUG15_reduced_model_CF_WT_P4_Bio143 (LewisLabUCSD/iCHO3K), a genome-scale metabolic model of an organism or community that the file does not name: 29 reactions and 27 genes.

1. ATP/AMP transport, peroxisomal
   atp c10h12n5o13p3 [cytosol] + amp c10h12n5o7p [peroxisome] <-> amp c10h12n5o7p [cytosol] + atp c10h12n5o13p3 [peroxisome]
   Genes: Slc25a17

2. Adenosine 5-monophosphate phosphohydrolase (mitochondrial), EC 3.1.3.5
   h2o + amp c10h12n5o7p -> phosphate + adenosine  (mitochondrion)
   Genes: Nt5c2 or Nt5c1a or Nt5c3a or Nt5c or Nt5e or Nt5c1b or Nt5m

3. Adenosine deaminase, EC 3.5.4.4
   H+ + h2o + adenosine -> ammonium + inosine  (cytosol)
   Genes: Ada

4. purine-nucleoside phosphorylase (Inosine), EC 2.4.2.1, 2.4.2.15
   phosphate + inosine <-> alpha-d-ribose 1-phosphate + hypoxanthine  (cytosol)
   Genes: Pnp

5. purine-nucleoside phosphorylase (Deoxyinosine), EC 2.4.2.1, 2.4.2.4
   phosphate + deoxyinosine <-> 2-deoxy-d-ribose 1-phosphate + hypoxanthine  (cytosol)
   Genes: Pnp

6. purine-nucleoside phosphorylase (Deoxyadenosine), EC 2.4.2.1
   phosphate + deoxyadenosine <-> adenine + 2-deoxy-d-ribose 1-phosphate  (cytosol)
   Genes: Pnp

7. purine-nucleoside phosphorylase (Deoxyguanosine), EC 2.4.2.1, 2.4.2.4
   phosphate + deoxyguanosine <-> 2-deoxy-d-ribose 1-phosphate + guanine  (cytosol)
   Genes: Pnp

8. purine-nucleoside phosphorylase (Guanosine), EC 2.4.2.1, 2.4.2.15
   phosphate + guanosine <-> alpha-d-ribose 1-phosphate + guanine  (cytosol)
   Genes: Pnp

9. Adenosine deaminase, extracellular, EC 3.5.4.4
   H+ + h2o + adenosine -> ammonium + inosine  (extracellular space)
   Genes: Ada

10. glutamine phosphoribosyldiphosphate amidotransferase, EC 2.4.2.14
   h2o + l-glutamine + 5-phospho-alpha-d-ribose 1-diphosphate -> diphosphate + l-glutamate(1-) + 5-phospho-beta-d-ribosylamine  (cytosol)
   Genes: Ppat

11. phosphoribosylglycinamide synthase, EC 6.3.4.13
   atp c10h12n5o13p3 + glycine + 5-phospho-beta-d-ribosylamine -> H+ + phosphate + adp c10h12n5o10p2 + n1-(5-phospho-d-ribosyl)glycinamide  (cytosol)
   Genes: Gart

12. phosphoribosylglycinamide formyltransferase, EC 2.1.2.2
   10-formyltetrahydrofolate + n1-(5-phospho-d-ribosyl)glycinamide -> H+ + 5,6,7,8-tetrahydrofolate + n2-formyl-n1-(5-phospho-d-ribosyl)glycinamide  (cytosol)
   Genes: Gart

13. phosphoribosylformylglycinamidine synthase, EC 6.3.5.3
   atp c10h12n5o13p3 + h2o + l-glutamine + n2-formyl-n1-(5-phospho-d-ribosyl)glycinamide -> H+ + l-glutamate(1-) + phosphate + adp c10h12n5o10p2 + 2-(formamido)-n1-(5-phospho-d-ribosyl)acetamidine  (cytosol)
   Genes: Pfas

14. 2-(Formamido)-N1-(5-phosphoribosyl)acetamidine cyclo-ligase (ADP-forming) Purine metabolism EC:6.3.3.1
   atp c10h12n5o13p3 + 2-(formamido)-n1-(5-phospho-d-ribosyl)acetamidine -> 2 H+ + phosphate + adp c10h12n5o10p2 + 5-amino-1-(5-phospho-d-ribosyl)imidazole  (cytosol)
   Genes: Gart

15. phosphoribosylaminoimidazole carboxylase, EC 4.1.1.21
   co2 + 5-amino-1-(5-phospho-d-ribosyl)imidazole <-> H+ + 5-amino-1-(5-phospho-d-ribosyl)imidazole-4-carboxylate  (cytosol)
   Genes: Paics

16. phosphoribosylaminoimidazolesuccinocarboxamide synthase
   l-aspartate(1-) + atp c10h12n5o13p3 + 5-amino-1-(5-phospho-d-ribosyl)imidazole-4-carboxylate <-> H+ + phosphate + adp c10h12n5o10p2 + (s)-2-[5-amino-1-(5-phospho-d-ribosyl)imidazole-4-carboxamido]succinate  (cytosol)
   Genes: Paics

17. adenylosuccinate lyase
   (s)-2-[5-amino-1-(5-phospho-d-ribosyl)imidazole-4-carboxamido]succinate -> fumarate + 5-amino-1-(5-phospho-d-ribosyl)imidazole-4-carboxamide  (cytosol)
   Genes: Adsl

18. phosphoribosylaminoimidazolecarboxamide formyltransferase, EC 2.1.2.3
   5-amino-1-(5-phospho-d-ribosyl)imidazole-4-carboxamide + 10-formyltetrahydrofolate <-> 5,6,7,8-tetrahydrofolate + 5-formamido-1-(5-phospho-d-ribosyl)imidazole-4-carboxamide  (cytosol)
   Genes: Atic

19. IMP cyclohydrolase, EC 2.1.2.3, 3.5.4.10
   5-formamido-1-(5-phospho-d-ribosyl)imidazole-4-carboxamide -> h2o + imp c10h11n4o8p  (cytosol)
   Genes: Atic

20. 5'-nucleotidase (IMP), EC 3.1.3.5, 3.1.3.99
   h2o + imp c10h11n4o8p -> phosphate + inosine  (cytosol)
   Genes: Nt5c2 or Nt5c1b or Nt5c1a or Nt5c3a or Nt5e

21. 5'-nucleotidase (dAMP), lysosome, EC 3.1.3.5, 3.1.3.89
   h2o + damp(2-) -> phosphate + 2-deoxyadenosine  (lysosome)
   Genes: Acp2 or Acp3 or Acp6 or Acp5

22. 5'-nucleotidase (AMP), lysosome, EC 3.1.3.5
   h2o + amp c10h12n5o7p -> phosphate + adenosine  (lysosome)
   Genes: Acp2 or Acp3 or Acp6 or Acp5

23. 5'-nucleotidase (dGMP), lysosomal, EC 3.1.3.5, 3.1.3.89
   h2o + DGMP -> phosphate + deoxyguanosine  (lysosome)
   Genes: Acp2 or Acp3 or Acp6 or Acp5

24. 5'-nucleotidase (GMP), lysosome, EC 3.1.3.5
   h2o + gmp c10h12n5o8p -> phosphate + guanosine  (lysosome)
   Genes: Acp2 or Acp3 or Acp6 or Acp5

25. Pyrophosphate phosphohydrolase EC:3.6.1.1
   h2o + diphosphate -> H+ + 2 phosphate  (peroxisome)
   Genes: Ppa1 or Lhpp or LOC100756805

26. AMP:pyrophosphate phosphoribosyltransferase Purine metabolism EC:2.4.2.7, EC 2.4.2.8
   diphosphate + amp c10h12n5o7p <-> adenine + 5-phospho-alpha-d-ribose 1-diphosphate  (extracellular space)
   Genes: Hprt1 and Aprt

27. Guanosine 5-triphosphate pyrophosphohydrolase Purine metabolism EC:3.6.1.19
   h2o + gtp c10h12n5o14p3 -> H+ + diphosphate + gmp c10h12n5o8p  (cytosol)
   Genes: Itpa

28. xanthine dehydrogenase, EC 1.17.1.4
   h2o + NAD+ + xanthine -> H+ + NADH + urate c5h4n4o3  (cytosol)
   Genes: Xdh

29. Postulated Transport Reaction
   atp c10h12n5o13p3 [cytosol] + ADP [lysosome] -> adp c10h12n5o10p2 [cytosol] + ATP [lysosome]

Subsystem: PURINE METABOLISM